miBC2022_Adlercreutzia_aquisgranensis_DSM108611-draft (thh32/MiMiC2): seleno-amino acid biosynthesis (plants)
Organism: an organism or community that the file does not name
15 reactions and 4 genes.

reaction | equation | compartment | EC | gene rule | PMID
rxn00423_c0: acetyl-CoA:L-serine O-acetyltransferase | L-Serine + Acetyl-CoA -> CoA + O-Acetyl-L-serine | cytosol | 2.3.1.30 | NODE_11_length_131624_cov_385.780763_106279_105464 | -
rxn00649_c0: O3-acetyl-L-serine:hydrogen-sulfide 2-amino-2-carboxyethyltransferase | O-Acetyl-L-serine + H2S -> Acetate + L-Cysteine | cytosol | 2.5.1.47 | NODE_1_length_350646_cov_409.063520_50277_51200 | -
rxn02246_c0: O3-Acetyl-L-serine acetate-lyase (adding hydrogen sulfide) | O-Acetyl-L-serine + H2S2O3 <-> H+ + Acetate + S-sulfocysteine | cytosol | 2.5.1.47 | NODE_1_length_350646_cov_409.063520_50277_51200 or NODE_3_length_224018_cov_390.624977_101967_100753 | -
rxn09886_c0: cysteine synthase (Selenide) | O-Acetyl-L-serine + Selenide <-> H+ + Acetate + L-Selenocysteine | cytosol | 2.5.1.47 | NODE_1_length_350646_cov_409.063520_50277_51200 | -
rxn00566_c0: L-Cysteine hydrogen-sulfide-lyase (deaminating; pyruvate-forming) | H2O + L-Cysteine -> Pyruvate + H+ + NH3 + H2S | cytosol | 4.4.1.13, 4.4.1.6, 4.4.1.8 | NODE_3_length_224018_cov_390.624977_102018_100798 | -
rxn01735_c0: L-Cystine L-Cysteine-lyase (deaminating) | H2O + L-Cystine <-> Pyruvate + NH3 + Thiocysteine | cytosol | 4.4.1.13, 4.4.1.6, 4.4.1.8 | NODE_3_length_224018_cov_390.624977_102018_100798 | -
rxn02571_c0: O3-Acetyl-L-serine acetate-lyase (adding hydrogen sulfide) | O-Acetyl-L-serine + Selenide -> H+ + Acetate + Selenocysteine | cytosol | 2.5.1.47 | NODE_1_length_350646_cov_409.063520_50277_51200 | -
rxn05733_c0: O3-acetyl-L-serine:thiosulfate 2-amino-2-carboxyethyltransferase (reducing, L-cysteine-forming) | O-Acetyl-L-serine + H2S2O3 + trdrd -> H+ + Acetate + L-Cysteine + Sulfite + trdox | cytosol | 2.5.1.47 | NODE_1_length_350646_cov_409.063520_50277_51200 or NODE_3_length_224018_cov_390.624977_101967_100753 | -
rxn00950_c0: Cystathionine L-homocysteine-lyase (deaminating) | H2O + Cystathionine -> Pyruvate + NH3 + Homocysteine | cytosol | 4.4.1.13, 4.4.1.6, 4.4.1.8 | NODE_3_length_224018_cov_390.624977_102018_100798 | -
rxn03052_c0: 5-Methyltetrahydropteroyltri-L-glutamate:L-homocysteine S-methyltransferase | Homocysteine + 5-Methyltetrahydropteroyltri-L-glutamate -> L-Methionine + Tetrahydropteroyltri-L-glutamate | cytosol | 2.1.1.14 | - | -
rxn16206_c0: 5-methyltetrahydropteroyltri-L-glutamate:L-selenohomocysteine Se-methyltransferase | 5-Methyltetrahydropteroyltri-L-glutamate + Selenohomocysteine <-> Tetrahydropteroyltri-L-glutamate + Selenomethionine | cytosol | 2.1.1.14 | - | -
rxn03379_c0: Selenocystathionine L-homocysteine-lyase (deaminating) | H2O + Selenocystathionine -> Pyruvate + NH3 + Selenohomocysteine | cytosol | 4.4.1.13, 4.4.1.6, 4.4.1.8 | NODE_3_length_224018_cov_390.624977_102018_100798 | -
rxn06282_c0: S-Alkyl-L-cysteine alkylthiol-lyase (deaminating) | H+ + H2O + S-Alkyl-L-cysteine -> Pyruvate + NH3 + Alkyl thiol | cytosol | 4.4.1.13, 4.4.1.6, 4.4.1.8 | NODE_3_length_224018_cov_390.624977_102018_100798 | -
rxn06404_c0: RS-CH2-CH(NH3+)COO- thiol-lyase (deaminating) | H+ + H2O + S-Aryl-L-cysteine -> Pyruvate + NH3 + RSH | cytosol | 4.4.1.13, 4.4.1.6, 4.4.1.8 | NODE_3_length_224018_cov_390.624977_102018_100798 | -
rxn15166_c0: L-cystathionine L-homocysteine-lyase (deaminating; pyruvate-forming) | H2O + (2R)-2-azaniumyl-4-{[(2R)-2-azaniumyl-2-carboxylatoethyl]sulfanyl}butanoate -> Pyruvate + NH3 + Homocysteine | cytosol | 4.4.1.13, 4.4.1.6, 4.4.1.8 | NODE_3_length_224018_cov_390.624977_102018_100798 | -